One subsystem of syneco_acetate_bofdat (SBGlab/GEM-Synechococcus-elongatus-PCC-7942-iMS837), a genome-scale metabolic model of Synechococcus elongatus PCC 7942 = FACHB-805: 4 reactions and 5 genes.
The model file names no subsystems; reactions are grouped by the subsystem or pathway that their identifiers have in BiGG, VMH, KEGG or MetaCyc, so a group may be only a fragment of its pathway.

1. 3-deoxy -D-manno-octulosonic -acid 8-phosphate synthase, EC 2.5.1.55
   D-Arabinose 5-phosphate + H2O + Phosphoenolpyruvate -> 3-Deoxy-D-manno-octulosonate 8-phosphate + Orthophosphate  (cytosol)
   Genes: Synpcc7942_2289

2. 3-deoxy-manno-octulosonate-8-phosphatase, EC 3.1.3.45
   H2O + 3-Deoxy-D-manno-octulosonate 8-phosphate -> 3-Deoxy-D-manno-2-octulosonate + Orthophosphate  (cytosol)
   Genes: Synpcc7942_2288

3. 3-deoxy-manno-octulosonate cytidylyltransferase, EC 2.7.7.38
   CTP + 3-Deoxy-D-manno-2-octulosonate -> CMP-3-deoxy-D-manno-octulosonate + Diphosphate  (cytosol)
   Genes: Synpcc7942_2290

4. 3-deoxy-D-manno-octulosonic acid transferase, EC 2.4.99.12
   CMP-3-deoxy-D-manno-octulosonate + Lipid A Disaccharide (cyanobacterial) -> CMP + KDO-lipid IV A (Synechococcus elongatus 7942)  (cytosol)
   Genes: Synpcc7942_2286 and Synpcc7942_2287

Genes: Synpcc7942_2289, Synpcc7942_2288, Synpcc7942_2290, Synpcc7942_2286, Synpcc7942_2287

Subsystem: Lipopolysaccharide Biosynthesis / Recycling